Biosynthesis of siderophore group nonribosomal peptides - Burkholderia cenocepacia HI2424
KEGG pathway bch01053
Organism: Burkholderia cenocepacia HI2424 (Prokaryotes > Bacteria > Betaproteobacteria > Burkholderia)
Genes are placed on KEGG's reference pathway by orthology. The organism may not use every step.
Class: Metabolism > Metabolism of terpenoids and polyketides

Reactions
Chorismate <=> Isochorismate (R01717, EC 5.4.4.2). Catalysed by salicylate biosynthesis isochorismate synthase: Bcen2424_5003.
2,3-Dihydroxybenzoate => Enterochelin. 6 ATP + 3 2,3-Dihydroxybenzoate + 3 L-Serine <=> Enterochelin + 6 AMP + 6 Diphosphate (R07644, EC 6.3.2.14). Catalysed by 2,3-dihydroxybenzoate---[aryl-carrier protein] ligase: Bcen2424_0175.
Isochorismate => Salicylate. Isochorismate <=> Salicylate + Pyruvate (R06602, EC 4.2.99.21). Catalysed by isochorismate pyruvate lyase: Bcen2424_5002.

Other genes on the map
Bcen2424_5000: AMP-dependent synthetase and ligase [K12238; EC 6.2.1.61]
Bcen2424_4998: amino acid adenylation domain protein [K12239; EC 6.2.1.69]
Bcen2424_4997: amino acid adenylation domain protein [K12240; EC 6.2.1.69]
Bcen2424_4996: thiazolinyl imide reductase [K12241]
